A KEGG organism pathway
Organism: Ralstonia pickettii 12D (Prokaryotes > Bacteria > Betaproteobacteria > Ralstonia)
Derived from the reference map by orthology, which does not show that the pathway is active here.

## Reactions
Selenate => Adenylyl selenate. ATP + Selenate <=> Diphosphate + Adenylyl selenate (R04929, EC 2.7.7.4). Catalysed by sulfate adenylyltransferase subunit 1: Rpic12D_2225; sulfate adenylyltransferase subunit 2: Rpic12D_2226.
L-Selenocystathionine => Selenohomocysteine. L-Selenocystathionine + H2O <=> Selenohomocysteine + Ammonia + Pyruvate (R04941, EC 4.4.1.13). Catalysed by cysteine-S-conjugate beta-lyase: Rpic12D_1579, Rpic12D_5109.
Selenohomocysteine => L-Selenomethionine. Selenohomocysteine + 5-Methyltetrahydropteroyltri-L-glutamate <=> L-Selenomethionine + Tetrahydropteroyltri-L-glutamate (R09365, EC 2.1.1.13, 2.1.1.14). Catalysed by 5-methyltetrahydrofolate--homocysteine methyltransferase: Rpic12D_0155, Rpic12D_0156; 5-methyltetrahydropteroyltriglutamate--homocysteine methyltransferase: Rpic12D_3470.
L-Selenomethionine => Selenomethionyl-tRNA(Met). ATP + L-Selenomethionine + tRNA(Met) <=> AMP + Diphosphate + Selenomethionyl-tRNA(Met) (R04773, EC 6.1.1.10). Catalysed by methionyl-tRNA synthetase: Rpic12D_2190.
Selenite => Hydrogen selenide. Hydrogen selenide + 3 NADP+ + 3 H2O <=> Selenite + 3 NADPH + 5 H+ (R03596, EC 1.8.1.9). Catalysed by thioredoxin reductase (NADPH): Rpic12D_1077, Rpic12D_2153.
Methylselenic acid => Methaneselenol. 2 NADPH + 2 H+ + Methylselenic acid <=> 2 NADP+ + 2 H2O + Methaneselenol (R09372, EC 1.8.1.9). Catalysed by thioredoxin reductase (NADPH): Rpic12D_1077, Rpic12D_2153.

The pathway described above: Selenocompound metabolism - Ralstonia pickettii 12D
KEGG pathway rpf00450
Class: Metabolism > Metabolism of other amino acids
